Pathway: Degradation of aromatic compounds - Burkholderia arboris
KEGG pathway bari01220
Organism: Burkholderia arboris (Prokaryotes > Bacteria > Betaproteobacteria > Burkholderia)
Projected from a reference pathway through KEGG orthologs, so not all of it need apply to this organism.
Class: Pathway map

## Benzoate degradation, benzoate => catechol / methylbenzoate => methylcatechol (module M00551, complete in this genome)
Step 1: Benzoate => (1R,6S)-1,6-Dihydroxycyclohexa-2,4-diene-1-carboxylate. Benzoate + NADH + H+ + Oxygen <=> (1R,6S)-1,6-Dihydroxycyclohexa-2,4-diene-1-carboxylate + NAD+ (R05621, EC 1.14.12.10). Catalysed by benzoate/toluate 1,2-dioxygenase subunit alpha: NLX30_38115; benzoate/toluate 1,2-dioxygenase subunit beta: benB (NLX30_38110); benzoate/toluate 1,2-dioxygenase reductase component: benC (NLX30_38105).
Step 2: (1R,6S)-1,6-Dihydroxycyclohexa-2,4-diene-1-carboxylate => Catechol. (1R,6S)-1,6-Dihydroxycyclohexa-2,4-diene-1-carboxylate + NAD+ <=> Catechol + NADH + CO2 + H+ (R00813, EC 1.3.1.25). Catalysed by dihydroxycyclohexadiene carboxylate dehydrogenase: benD (NLX30_38100).
Step 3: New starting compound: Toluate => cis-1,2-Dihydroxy-4-methylcyclohexa-3,5-diene-1-carboxylate. Toluate + Oxygen + NADH + H+ <=> cis-1,2-Dihydroxy-4-methylcyclohexa-3,5-diene-1-carboxylate + NAD+ (R05290, EC 1.14.12.-). Catalysed by benzoate/toluate 1,2-dioxygenase subunit alpha: NLX30_38115; benzoate/toluate 1,2-dioxygenase subunit beta: benB; benzoate/toluate 1,2-dioxygenase reductase component: benC.
Step 4: cis-1,2-Dihydroxy-4-methylcyclohexa-3,5-diene-1-carboxylate => 4-Methylcatechol. cis-1,2-Dihydroxy-4-methylcyclohexa-3,5-diene-1-carboxylate + NAD+ <=> 4-Methylcatechol + CO2 + NADH + H+ (R05292, EC 1.3.1.67). Catalysed by dihydroxycyclohexadiene carboxylate dehydrogenase: benD.
Step 5: New starting compound: o-Toluate => 1,2-Dihydroxy-6-methylcyclohexa-3,5-dienecarboxylate. o-Toluate + Oxygen + NADH + H+ <=> 1,2-Dihydroxy-6-methylcyclohexa-3,5-dienecarboxylate + NAD+ (R05428, EC 1.14.12.-). Catalysed by benzoate/toluate 1,2-dioxygenase subunit alpha: NLX30_38115; benzoate/toluate 1,2-dioxygenase subunit beta: benB; benzoate/toluate 1,2-dioxygenase reductase component: benC.
Step 6: 1,2-Dihydroxy-6-methylcyclohexa-3,5-dienecarboxylate => 2,3-Dihydroxytoluene. 1,2-Dihydroxy-6-methylcyclohexa-3,5-dienecarboxylate + NAD+ <=> 2,3-Dihydroxytoluene + NADH + CO2 + H+ (R05314, EC 1.3.1.68). Catalysed by dihydroxycyclohexadiene carboxylate dehydrogenase: benD.
Step 7: New starting compound: m-Methylbenzoate => 1,6-Dihydroxy-5-methylcyclohexa-2,4-dienecarboxylate. m-Methylbenzoate + NADH + Oxygen + H+ <=> 1,6-Dihydroxy-5-methylcyclohexa-2,4-dienecarboxylate + NAD+ (R05665, EC 1.14.12.-). Catalysed by benzoate/toluate 1,2-dioxygenase subunit alpha: NLX30_38115; benzoate/toluate 1,2-dioxygenase subunit beta: benB; benzoate/toluate 1,2-dioxygenase reductase component: benC.
Step 8: 1,6-Dihydroxy-5-methylcyclohexa-2,4-dienecarboxylate => 2,3-Dihydroxytoluene. 1,6-Dihydroxy-5-methylcyclohexa-2,4-dienecarboxylate + NAD+ <=> 2,3-Dihydroxytoluene + CO2 + NADH + H+ (R05309, EC 1.3.1.-). Catalysed by dihydroxycyclohexadiene carboxylate dehydrogenase: benD.

## Trans-cinnamate degradation, trans-cinnamate => acetyl-CoA (module M00545, complete in this genome)
Step 1: trans-Cinnamate => cis-3-(3-Carboxyethenyl)-3,5-cyclohexadiene-1,2-diol. trans-Cinnamate + Oxygen + NADH + H+ <=> cis-3-(3-Carboxyethenyl)-3,5-cyclohexadiene-1,2-diol + NAD+ (R06783, EC 1.14.12.19). Catalysed by 3-phenylpropionate/trans-cinnamate dioxygenase ferredoxin reductase component: NLX30_15590, NLX30_28185, NLX30_38950; 3-phenylpropionate/trans-cinnamate dioxygenase ferredoxin component: NLX30_15595, NLX30_28125, NLX30_38955.
Step 2: cis-3-(3-Carboxyethenyl)-3,5-cyclohexadiene-1,2-diol => trans-2,3-Dihydroxycinnamate. Reaction R06785. No gene is listed for this step.
Step 3: From the substrate of step 1: trans-Cinnamate => trans-3-Hydroxycinnamate. Reaction R06781. No gene is listed for this step.
Step 4: trans-3-Hydroxycinnamate => trans-2,3-Dihydroxycinnamate. trans-3-Hydroxycinnamate + Oxygen + NADH + H+ <=> trans-2,3-Dihydroxycinnamate + H2O + NAD+ (R06787, EC 1.14.13.127). Catalysed by 3-(3-hydroxy-phenyl)propionate hydroxylase: NLX30_04005, NLX30_05035, NLX30_07000, NLX30_34960, NLX30_35020.
Step 5: trans-2,3-Dihydroxycinnamate => 2-Hydroxy-6-ketononatrienedioate. trans-2,3-Dihydroxycinnamate + Oxygen <=> 2-Hydroxy-6-ketononatrienedioate (R06788, EC 1.13.11.16). Catalysed by 2,3-dihydroxyphenylpropionate 1,2-dioxygenase: NLX30_34965.
Step 6: 2-Hydroxy-6-ketononatrienedioate => 2-Hydroxy-2,4-pentadienoate. 2-Hydroxy-6-ketononatrienedioate + H2O <=> 2-Hydroxy-2,4-pentadienoate + Fumarate (R06789, EC 3.7.1.14). Catalysed by 2-hydroxy-6-oxonona-2,4-dienedioate hydrolase: NLX30_34990.
Step 7: 2-Hydroxy-2,4-pentadienoate => 4-Hydroxy-2-oxopentanoate. 2-Hydroxy-2,4-pentadienoate + H2O <=> 4-Hydroxy-2-oxopentanoate (R02601, EC 4.2.1.80). Catalysed by 2-keto-4-pentenoate hydratase: NLX30_22000, mhpD (NLX30_34970), NLX30_35025, NLX30_35135; 2-oxopent-4-enoate/cis-2-oxohex-4-enoate hydratase: dmpE (NLX30_30185).
Step 8: 4-Hydroxy-2-oxopentanoate => Acetaldehyde. Acetaldehyde + Pyruvate <=> 4-Hydroxy-2-oxopentanoate (R00750, EC 4.1.3.39). Catalysed by 4-hydroxy 2-oxovalerate aldolase: dmpG (NLX30_34980), dmpG (NLX30_35035), dmpG (NLX30_35145); 4-hydroxy-2-oxovalerate/4-hydroxy-2-oxohexanoate aldolase: dmpG (NLX30_30175).
Step 9: Acetaldehyde => Acetyl-CoA. Acetaldehyde + CoA + NAD+ <=> Acetyl-CoA + NADH + H+ (R00228, EC 1.2.1.10). Catalysed by acetaldehyde dehydrogenase: NLX30_34975, NLX30_35030, NLX30_35140; acetaldehyde/propanal dehydrogenase: NLX30_30180.

## Homoprotocatechuate degradation, homoprotocatechuate => 2-oxohept-3-enedioate (module M00533, complete in this genome)
Step 1: 3,4-Dihydroxyphenylacetate => 2-Hydroxy-5-carboxymethylmuconate semialdehyde. 3,4-Dihydroxyphenylacetate + Oxygen <=> 2-Hydroxy-5-carboxymethylmuconate semialdehyde (R03303, EC 1.13.11.15). Catalysed by 3,4-dihydroxyphenylacetate 2,3-dioxygenase: hpaD (NLX30_31755).
Step 2: 2-Hydroxy-5-carboxymethylmuconate semialdehyde => 5-Carboxymethyl-2-hydroxymuconate. 2-Hydroxy-5-carboxymethylmuconate semialdehyde + NAD+ + H2O <=> 5-Carboxymethyl-2-hydroxymuconate + NADH + H+ (R04418, EC 1.2.1.60). Catalysed by 5-carboxymethyl-2-hydroxymuconic-semialdehyde dehydrogenase: hpaE (NLX30_31760).
Step 3: 5-Carboxymethyl-2-hydroxymuconate <=> 5-Carboxy-2-oxohept-3-enedioate (R04379, EC 5.3.3.10). Catalysed by 5-carboxymethyl-2-hydroxymuconate isomerase: NLX30_31750.
Step 4: 5-Carboxy-2-oxohept-3-enedioate => 2-Hydroxyhepta-2,4-dienedioate. 5-Carboxy-2-oxohept-3-enedioate <=> 2-Hydroxyhepta-2,4-dienedioate + CO2 (R04380, EC 4.1.1.68). Catalysed by 5-oxopent-3-ene-1,2,5-tricarboxylate decarboxylase / 2-hydroxyhepta-2,4-diene-1,7-dioate isomerase: NLX30_31765, NLX30_31770.
Step 5: 2-Hydroxyhepta-2,4-dienedioate => 2-Oxohept-3-enedioate. 2-Oxohept-3-enedioate <=> 2-Hydroxyhepta-2,4-dienedioate (R04134, EC 5.3.3.-). Catalysed by 5-oxopent-3-ene-1,2,5-tricarboxylate decarboxylase / 2-hydroxyhepta-2,4-diene-1,7-dioate isomerase: NLX30_31765, NLX30_31770.

## Catechol ortho-cleavage, catechol => 3-oxoadipate (module M00568, complete in this genome)
Step 1: Catechol => cis,cis-Muconate. Catechol + Oxygen <=> cis,cis-Muconate (R00817, EC 1.13.11.1). Catalysed by catechol 1,2-dioxygenase: catA (NLX30_18635), catA (NLX30_38120).
Step 2: cis,cis-Muconate <=> (S)-5-Oxo-2,5-dihydrofuran-2-acetate (R06989, EC 5.5.1.1). Catalysed by muconate cycloisomerase: NLX30_18630, NLX30_38125.
Step 3: (S)-5-Oxo-2,5-dihydrofuran-2-acetate <=> 2-Oxo-2,3-dihydrofuran-5-acetate (R06990, EC 5.3.3.4). Catalysed by muconolactone D-isomerase: catC (NLX30_18640).
Step 4: 2-Oxo-2,3-dihydrofuran-5-acetate => 3-Oxoadipate. 2-Oxo-2,3-dihydrofuran-5-acetate + H2O <=> 3-Oxoadipate (R02991, EC 3.1.1.24). Catalysed by 3-oxoadipate enol-lactonase: pcaD (NLX30_22535).

## Catechol meta-cleavage, catechol => acetyl-CoA / 4-methylcatechol => propanoyl-CoA (module M00569, partly present)
Step 1: Catechol => 2-Hydroxymuconate semialdehyde. Reaction R00816. No gene is listed for this step.
Step 2: 2-Hydroxymuconate semialdehyde => 2-Hydroxymuconate. 2-Hydroxymuconate semialdehyde + NAD+ + H2O <=> 2-Hydroxymuconate + NADH + H+ (R02762, EC 1.2.1.85). Catalysed by aminomuconate-semialdehyde/2-hydroxymuconate-6-semialdehyde dehydrogenase: NLX30_35130.
Step 3: 2-Hydroxymuconate <=> gamma-Oxalocrotonate (R03966, EC 5.3.2.6). Catalysed by 4-oxalocrotonate tautomerase: NLX30_19545, NLX30_28295, NLX30_34055.
Step 4: gamma-Oxalocrotonate => 2-Hydroxy-2,4-pentadienoate. gamma-Oxalocrotonate <=> 2-Hydroxy-2,4-pentadienoate + CO2 (R02602, EC 4.1.1.77). Catalysed by 2-oxo-3-hexenedioate decarboxylase: NLX30_35150.
Step 5: 2-Hydroxy-2,4-pentadienoate => 4-Hydroxy-2-oxopentanoate. Reaction R02601 (NLX30_22000, mhpD, NLX30_35025, NLX30_35135, dmpE), as in step 7 of module M00545.
Step 6: 4-Hydroxy-2-oxopentanoate => Pyruvate + Acetaldehyde. Reaction R00750 (dmpG), as in step 8 of module M00545.
Step 7: Acetaldehyde => Acetyl-CoA. Reaction R00228 (NLX30_34975, NLX30_35030, NLX30_35140, NLX30_30180), as in step 9 of module M00545.
Step 8: New starting compound: 4-Methylcatechol => 2-Hydroxy-5-methyl-cis,cis-muconic semialdehyde. Reaction R05295. No gene is listed for this step.
Step 9: 2-Hydroxy-5-methyl-cis,cis-muconic semialdehyde => 2-Hydroxy-5-methyl-cis,cis-muconate. 2-Hydroxy-5-methyl-cis,cis-muconic semialdehyde + NAD+ + H2O <=> 2-Hydroxy-5-methyl-cis,cis-muconate + NADH + H+ (R05353, EC 1.2.1.85). Catalysed by aminomuconate-semialdehyde/2-hydroxymuconate-6-semialdehyde dehydrogenase: NLX30_35130.
Step 10: 2-Hydroxy-5-methyl-cis,cis-muconate <=> 2-Oxo-5-methyl-cis-muconate (R05389, EC 5.3.2.6). Catalysed by 4-oxalocrotonate tautomerase: NLX30_19545, NLX30_28295, NLX30_34055.
Step 11: 2-Oxo-5-methyl-cis-muconate => 2-Hydroxy-cis-hex-2,4-dienoate. 2-Oxo-5-methyl-cis-muconate <=> 2-Hydroxy-cis-hex-2,4-dienoate + CO2 (R05374, EC 4.1.1.77). Catalysed by 2-oxo-3-hexenedioate decarboxylase: NLX30_35150.
Step 12: 2-Hydroxy-cis-hex-2,4-dienoate => 4-Hydroxy-2-oxohexanoic acid. 2-Hydroxy-cis-hex-2,4-dienoate + H2O <=> 4-Hydroxy-2-oxohexanoic acid (R05864, EC 4.2.1.132). Catalysed by 2-oxopent-4-enoate/cis-2-oxohex-4-enoate hydratase: dmpE.
Step 13: 4-Hydroxy-2-oxohexanoic acid => Pyruvate + Propanal. Propanal + Pyruvate <=> 4-Hydroxy-2-oxohexanoic acid (R05298, EC 4.1.3.43). Catalysed by 4-hydroxy-2-oxovalerate/4-hydroxy-2-oxohexanoate aldolase: dmpG.
Step 14: Propanal => Propanoyl-CoA. Propanal + NAD+ + CoA <=> Propanoyl-CoA + NADH + H+ (R09097, EC 1.2.1.87). Catalysed by acetaldehyde/propanal dehydrogenase: NLX30_30180.

## Xylene degradation, xylene => methylbenzoate (module M00537, partly present)
Step 1: p-Xylene => 4-Methylbenzyl alcohol. Reaction R05288. No gene is listed for this step.
Step 2: 4-Methylbenzyl alcohol => p-Tolualdehyde. 4-Methylbenzyl alcohol + NAD+ <=> p-Tolualdehyde + NADH + H+ (R05282, EC 1.1.1.90). Catalysed by aryl-alcohol dehydrogenase: NLX30_38155.
Step 3: p-Tolualdehyde => Toluate. p-Tolualdehyde + NADP+ + H2O <=> Toluate + NADPH + H+ (R05289, EC 1.2.1.28). Catalysed by benzaldehyde dehydrogenase (NAD): NLX30_15100, NLX30_38150.
Step 4: New starting compound: o-Xylene => 2-Methylbenzyl alcohol. Reaction R05442. No gene is listed for this step.
Step 5: 2-Methylbenzyl alcohol => 2-Methylbenzaldehyde. 2-Methylbenzyl alcohol + NAD+ <=> 2-Methylbenzaldehyde + NADH + H+ (R05348, EC 1.1.1.90). Catalysed by aryl-alcohol dehydrogenase: NLX30_38155.
Step 6: 2-Methylbenzaldehyde => o-Toluate. 2-Methylbenzaldehyde + NADP+ + H2O <=> o-Toluate + NADPH + H+ (R05663, EC 1.2.1.28). Catalysed by benzaldehyde dehydrogenase (NAD): NLX30_15100, NLX30_38150.
Step 7: New starting compound: m-Xylene => 3-Methylbenzyl alcohol. Reaction R05443. No gene is listed for this step.
Step 8: 3-Methylbenzyl alcohol => 3-Methylbenzaldehyde. 3-Methylbenzyl alcohol + NAD+ <=> 3-Methylbenzaldehyde + NADH + H+ (R05347, EC 1.1.1.90). Catalysed by aryl-alcohol dehydrogenase: NLX30_38155.
Step 9: 3-Methylbenzaldehyde => m-Methylbenzoate. 3-Methylbenzaldehyde + NADP+ + H2O <=> m-Methylbenzoate + NADPH + H+ (R05664, EC 1.2.1.28). Catalysed by benzaldehyde dehydrogenase (NAD): NLX30_15100, NLX30_38150.

## Toluene degradation, toluene => benzoate (module M00538, partly present)
Step 1: Toluene => Benzyl alcohol. Reaction R02550. No gene is listed for this step.
Step 2: Benzyl alcohol => Benzaldehyde. Benzyl alcohol + NAD+ <=> Benzaldehyde + NADH + H+ (R01763, EC 1.1.1.90). Catalysed by aryl-alcohol dehydrogenase: NLX30_38155.
Step 3: Benzaldehyde => Benzoate. Benzaldehyde + NAD+ + H2O <=> Benzoate + NADH + H+ (R01419, EC 1.2.1.28). Catalysed by benzaldehyde dehydrogenase (NAD): NLX30_15100, NLX30_38150.

## Further reactions
- Naphthalene => cis-1,2-Dihydronaphthalene-1,2-diol. Naphthalene + Oxygen + NADH + H+ <=> cis-1,2-Dihydronaphthalene-1,2-diol + NAD+ (R02968, EC 1.14.12.12). Catalysed by naphthalene 1,2-dioxygenase ferredoxin component: NLX30_26745.
- 2-Hydroxycyclohexane-1-carbonyl-CoA => 2-Oxocyclohexane-1-carbonyl-CoA. 2-Hydroxycyclohexane-1-carbonyl-CoA + NAD+ <=> 2-Oxocyclohexane-1-carbonyl-CoA + NADH + H+ (R05582, EC 1.1.1.-). Catalysed by 2-hydroxycyclohexanecarboxyl-CoA dehydrogenase: NLX30_37480.
- Succinate + 2-Hydroxy-2,4-pentadienoate => 2-Hydroxy-6-oxonona-2,4-diene-1,9-dioate. 2-Hydroxy-2,4-pentadienoate + Succinate <=> 2-Hydroxy-6-oxonona-2,4-diene-1,9-dioate + H2O (R02603, EC 3.7.1.14). Catalysed by 2-hydroxy-6-oxonona-2,4-dienedioate hydrolase: NLX30_34990.
- 4-Methylcatechol => 3-Methyl-cis,cis-hexadienedioate. 4-Methylcatechol + Oxygen <=> 3-Methyl-cis,cis-hexadienedioate (R05299, EC 1.13.11.1). Catalysed by catechol 1,2-dioxygenase: catA.
- 3-Methyl-cis,cis-hexadienedioate <=> 3-Methylmuconolactone (R09229, EC 5.5.1.1). Catalysed by muconate cycloisomerase: NLX30_18630, NLX30_38125.
- Toluate => cis-1,2-Dihydroxy-4-methylcyclohexa-3,5-diene-1-carboxylate. Toluate + Oxygen + NADPH + H+ <=> cis-1,2-Dihydroxy-4-methylcyclohexa-3,5-diene-1-carboxylate + NADP+ (R05291, EC 1.14.12.-). Catalysed by benzoate/toluate 1,2-dioxygenase subunit alpha: NLX30_38115; benzoate/toluate 1,2-dioxygenase subunit beta: benB; benzoate/toluate 1,2-dioxygenase reductase component: benC.
- cis-1,2-Dihydroxy-4-methylcyclohexa-3,5-diene-1-carboxylate => 4-Methylcatechol. cis-1,2-Dihydroxy-4-methylcyclohexa-3,5-diene-1-carboxylate + NADP+ <=> 4-Methylcatechol + CO2 + NADPH + H+ (R05293, EC 1.3.1.67). Catalysed by dihydroxycyclohexadiene carboxylate dehydrogenase: benD.
- 3,4-Dihydroxybenzoate => 3-Carboxy-cis,cis-muconate. 3,4-Dihydroxybenzoate + Oxygen <=> 3-Carboxy-cis,cis-muconate (R01631, EC 1.13.11.3). Catalysed by protocatechuate 3,4-dioxygenase, alpha subunit: pcaG (NLX30_32140); protocatechuate 3,4-dioxygenase, beta subunit: pcaH (NLX30_32135).
- 3-Carboxy-cis,cis-muconate => 2-Carboxy-2,5-dihydro-5-oxofuran-2-acetate. 2-Carboxy-2,5-dihydro-5-oxofuran-2-acetate <=> 3-Carboxy-cis,cis-muconate (R03307, EC 5.5.1.2). Catalysed by 3-carboxy-cis,cis-muconate cycloisomerase: NLX30_22540, pcaB (NLX30_37875).
- 2-Carboxy-2,5-dihydro-5-oxofuran-2-acetate => 2-Oxo-2,3-dihydrofuran-5-acetate. 2-Carboxy-2,5-dihydro-5-oxofuran-2-acetate <=> 2-Oxo-2,3-dihydrofuran-5-acetate + CO2 (R03470, EC 4.1.1.44). Catalysed by 4-carboxymuconolactone decarboxylase: NLX30_10855, NLX30_18730, NLX30_19245, pcaC (NLX30_22530), NLX30_25395, NLX30_32600, NLX30_38615.
- 4-Hydroxybenzoate => 3,4-Dihydroxybenzoate. 4-Hydroxybenzoate + Oxygen + NADPH + H+ <=> 3,4-Dihydroxybenzoate + NADP+ + H2O (R01298, EC 1.14.13.2). Catalysed by p-hydroxybenzoate 3-monooxygenase: pobA (NLX30_22555).
- Benzoate => (1R,6S)-1,6-Dihydroxycyclohexa-2,4-diene-1-carboxylate. Benzoate + NADPH + H+ + Oxygen <=> (1R,6S)-1,6-Dihydroxycyclohexa-2,4-diene-1-carboxylate + NADP+ (R05622, EC 1.14.12.10). Catalysed by benzoate/toluate 1,2-dioxygenase subunit alpha: NLX30_38115; benzoate/toluate 1,2-dioxygenase subunit beta: benB; benzoate/toluate 1,2-dioxygenase reductase component: benC.
- 3-Hydroxybenzaldehyde => 3-Hydroxybenzoate. 3-Hydroxybenzaldehyde + NAD+ + H2O <=> 3-Hydroxybenzoate + NADH + H+ (R07667, EC 1.2.1.28). Catalysed by benzaldehyde dehydrogenase (NAD): NLX30_15100, NLX30_38150.
- Phenol => 4-Hydroxybenzoate. 4-Hydroxybenzoate <=> Phenol + CO2 (R01238, EC 4.1.1.61). Catalysed by flavin prenyltransferase: NLX30_02365, NLX30_25925.
- 4-Hydroxyphenylacetate => 3,4-Dihydroxyphenylacetate. 4-Hydroxyphenylacetate + Oxygen + NADH + H+ <=> 3,4-Dihydroxyphenylacetate + NAD+ + H2O (R02698, EC 1.14.14.9). Catalysed by 4-hydroxyphenylacetate 3-monooxygenase: NLX30_19065; flavin reductase (NADH): hpaC (NLX30_19585).
- 3,4-Dihydroxy-9,10-secoandrosta-1,3,5(10)-triene-9,17-dione => 3-Hydroxy-5,9,17-trioxo-4,5:9,10-disecoandrosta-1(10),2-dien-4-oate. 3,4-Dihydroxy-9,10-secoandrosta-1,3,5(10)-triene-9,17-dione + Oxygen <=> 3-Hydroxy-5,9,17-trioxo-4,5:9,10-disecoandrosta-1(10),2-dien-4-oate (R04597, EC 1.13.11.25). Catalysed by 3,4-dihydroxy-9,10-secoandrosta-1,3,5(10)-triene-9,17-dione 4,5-dioxygenase: NLX30_30035.
- 3-Hydroxy-5,9,17-trioxo-4,5:9,10-disecoandrosta-1(10),2-dien-4-oate => 3-[(3aS,4S,7aS)-7a-Methyl-1,5-dioxo-octahydro-1H-inden-4-yl]propanoate. 3-Hydroxy-5,9,17-trioxo-4,5:9,10-disecoandrosta-1(10),2-dien-4-oate + H2O <=> 3-[(3aS,4S,7aS)-7a-Methyl-1,5-dioxo-octahydro-1H-inden-4-yl]propanoate + (2Z,4Z)-2-Hydroxyhexa-2,4-dienoate (R09883, EC 3.7.1.17). Catalysed by 4,5:9,10-diseco-3-hydroxy-5,9,17-trioxoandrosta-1(10),2-diene-4-oate hydrolase: NLX30_30205, NLX30_35010.
- 2-Chloromaleylacetate => 2-Maleylacetate. 2-Chloromaleylacetate + NADH <=> 2-Maleylacetate + NAD+ + Cl- (R05355, EC 1.3.1.32). Catalysed by maleylacetate reductase: NLX30_07005, NLX30_20600.
- 3-(3-Hydroxyphenyl)propanoic acid => 3-(2,3-Dihydroxyphenyl)propanoate. 3-(3-Hydroxyphenyl)propanoic acid + Oxygen + NADH + H+ <=> 3-(2,3-Dihydroxyphenyl)propanoate + H2O + NAD+ (R06786, EC 1.14.13.127). Catalysed by 3-(3-hydroxy-phenyl)propionate hydroxylase: NLX30_04005, NLX30_05035, NLX30_07000, NLX30_34960, NLX30_35020.
- 3-(2,3-Dihydroxyphenyl)propanoate => 2-Hydroxy-6-oxonona-2,4-diene-1,9-dioate. 3-(2,3-Dihydroxyphenyl)propanoate + Oxygen <=> 2-Hydroxy-6-oxonona-2,4-diene-1,9-dioate (R04376, EC 1.13.11.16). Catalysed by 2,3-dihydroxyphenylpropionate 1,2-dioxygenase: NLX30_34965.
- Phenylpropanoate => cis-3-(Carboxy-ethyl)-3,5-cyclo-hexadiene-1,2-diol. Phenylpropanoate + Oxygen + NADH + H+ <=> cis-3-(Carboxy-ethyl)-3,5-cyclo-hexadiene-1,2-diol + NAD+ (R06782, EC 1.14.12.19). Catalysed by 3-phenylpropionate/trans-cinnamate dioxygenase ferredoxin reductase component: NLX30_15590, NLX30_28185, NLX30_38950; 3-phenylpropionate/trans-cinnamate dioxygenase ferredoxin component: NLX30_15595, NLX30_28125, NLX30_38955.
- 1-Methylnaphthalene => cis-1,2-Dihydroxy-1,2-dihydro-8-methylnaphthalene. 1-Methylnaphthalene + Oxygen + NADH + H+ <=> cis-1,2-Dihydroxy-1,2-dihydro-8-methylnaphthalene + NAD+ (R06909, EC 1.14.12.12). Catalysed by naphthalene 1,2-dioxygenase ferredoxin component: NLX30_26745.
- 1-Hydroxymethylnaphthalene => 1-Naphthaldehyde. 1-Hydroxymethylnaphthalene + NAD+ <=> 1-Naphthaldehyde + NADH + H+ (R06917, EC 1.1.1.1). Catalysed by S-(hydroxymethyl)glutathione dehydrogenase / alcohol dehydrogenase: NLX30_15210.
- (2-Naphthyl)methanol => 2-Naphthaldehyde. (2-Naphthyl)methanol + NAD+ <=> 2-Naphthaldehyde + NADH + H+ (R06927, EC 1.1.1.1). Catalysed by S-(hydroxymethyl)glutathione dehydrogenase / alcohol dehydrogenase: NLX30_15210.
- Nitrobenzene => Catechol. Nitrobenzene + Oxygen + NADH + H+ <=> Catechol + Nitrite + NAD+ (R07706, EC 1.14.12.23). Catalysed by naphthalene 1,2-dioxygenase ferredoxin component: NLX30_26745.
- 2-Bromomaleylacetate => 2-Maleylacetate. 2-Bromomaleylacetate + NADH + H+ <=> 2-Maleylacetate + NAD+ + Bromide (R07781, EC 1.3.1.32). Catalysed by maleylacetate reductase: NLX30_07005, NLX30_20600.
- 2-Fluorobenzoate => 6-Fluorocyclohexadiene-cis,cis-1,2-diol-1-carboxylate. 2-Fluorobenzoate + NADH + H+ + Oxygen <=> 6-Fluorocyclohexadiene-cis,cis-1,2-diol-1-carboxylate + NAD+ (R08101, EC 1.14.12.10). Catalysed by benzoate/toluate 1,2-dioxygenase subunit alpha: NLX30_38115; benzoate/toluate 1,2-dioxygenase subunit beta: benB; benzoate/toluate 1,2-dioxygenase reductase component: benC.
- 3-Fluorobenzoate => 5-Fluorocyclohexadiene-cis,cis-1,2-diol-1-carboxylate. 3-Fluorobenzoate + NADH + H+ + Oxygen <=> 5-Fluorocyclohexadiene-cis,cis-1,2-diol-1-carboxylate + NAD+ (R08109, EC 1.14.12.10). Catalysed by benzoate/toluate 1,2-dioxygenase subunit alpha: NLX30_38115; benzoate/toluate 1,2-dioxygenase subunit beta: benB; benzoate/toluate 1,2-dioxygenase reductase component: benC.
- 5-Fluorocyclohexadiene-cis,cis-1,2-diol-1-carboxylate => 4-Fluorocatechol. 5-Fluorocyclohexadiene-cis,cis-1,2-diol-1-carboxylate + NAD+ <=> 4-Fluorocatechol + NADH + CO2 + H+ (R08112, EC 1.3.1.25). Catalysed by dihydroxycyclohexadiene carboxylate dehydrogenase: benD.
- 4-Fluorobenzoate => 4-Fluorocyclohexadiene-cis,cis-1,2-diol-1-carboxylate. 4-Fluorobenzoate + NADH + H+ + Oxygen <=> 4-Fluorocyclohexadiene-cis,cis-1,2-diol-1-carboxylate + NAD+ (R08110, EC 1.14.12.10). Catalysed by benzoate/toluate 1,2-dioxygenase subunit alpha: NLX30_38115; benzoate/toluate 1,2-dioxygenase subunit beta: benB; benzoate/toluate 1,2-dioxygenase reductase component: benC.
- 4-Fluorocyclohexadiene-cis,cis-1,2-diol-1-carboxylate => 4-Fluorocatechol. 4-Fluorocyclohexadiene-cis,cis-1,2-diol-1-carboxylate + NAD+ <=> 4-Fluorocatechol + NADH + CO2 + H+ (R08113, EC 1.3.1.25). Catalysed by dihydroxycyclohexadiene carboxylate dehydrogenase: benD.
- 2,4-Dinitrotoluene => 4-Methyl-5-nitrocatechol. 2,4-Dinitrotoluene + NADH + Oxygen + H+ <=> 4-Methyl-5-nitrocatechol + NAD+ + Nitrite (R09233, EC 1.14.12.24). Catalysed by naphthalene 1,2-dioxygenase ferredoxin component: NLX30_26745.

## Modules complete in this genome
- Homoprotocatechuate degradation, homoprotocatechuate => 2-oxohept-3-enedioate (M00533)
- Trans-cinnamate degradation, trans-cinnamate => acetyl-CoA (M00545)
- Benzoate degradation, benzoate => catechol / methylbenzoate => methylcatechol (M00551)
- Catechol ortho-cleavage, catechol => 3-oxoadipate (M00568)
